Lactobacillus paraplantarum strain CRL 1905 (Tjmoutinho/Lactobacillus): Reactions with no subsystem (part 2 of 2)
Organism: Lactiplantibacillus paraplantarum
215 reactions and 109 genes.

99. Secondary_alcohol:NAD+ oxidoreductase (rxn05872_c), EC 1.1.1.1
   NAD + Secondary alcohol <-> NADH + H+ + Ketone  (cytosol)
   Genes: 60520_._4_._peg_._1592 or 60520_._4_._peg_._470 or 60520_._4_._peg_._57

100. myristoyl-lipoteichoic acid synthesis (n=24), linked, glucose substituted (rxn10299_c), EC 2.4.1.52
   24 UDP-glucose + Myristoyllipoteichoic acid (n=24), linked, unsubstituted <-> 24 UDP + Myristoyllipoteichoic acid (n=24), linked, glucose substituted  (cytosol)
   Genes: 60520_._4_._peg_._1246

101. Protein biosynthesis (rxn13782_c)
   -> Protein biosynthesis  (cytosol)
   Genes: 60520_._4_._peg_._1003 and 60520_._4_._peg_._111 and 60520_._4_._peg_._112 and 60520_._4_._peg_._1162 and 60520_._4_._peg_._1287 and 60520_._4_._peg_._1298 and 60520_._4_._peg_._1302 and 60520_._4_._peg_._1320 and 60520_._4_._peg_._1327 and 60520_._4_._peg_._1345 and 60520_._4_._peg_._1347 and 60520_._4_._peg_._1373 and 60520_._4_._peg_._1374 and 60520_._4_._peg_._1398 and 60520_._4_._peg_._1399 and 60520_._4_._peg_._1407 and 60520_._4_._peg_._1441 and 60520_._4_._peg_._1536 and 60520_._4_._peg_._163 and 60520_._4_._peg_._187 and 60520_._4_._peg_._437 and 60520_._4_._peg_._439 and 60520_._4_._peg_._441 and 60520_._4_._peg_._907 and 60520_._4_._peg_._926 and 60520_._4_._peg_._954 and 60520_._4_._peg_._962 and 60520_._4_._peg_._998

102. aldehyde dehydrogenase (glyoxylate, NAD) (rxn05734_c)
   H2O + NAD + Glyoxalate <-> NADH + 2 H+ + Oxalate  (cytosol)
   Genes: 60520_._4_._peg_._409

103. D-Mannitol-1-phosphate:NAD+ 5-oxidoreductase (rxn00546_c), EC 1.1.1.17
   NAD + D-mannitol-1-phosphate <-> NADH + H+ + D-fructose-6-phosphate  (cytosol)
   Genes: 60520_._4_._peg_._249 or 60520_._4_._peg_._249

104. ADP:D-fructose-6-phosphate 1-phosphotransferase (rxn04043_c), EC 2.7.1.146
   ADP + D-fructose-6-phosphate <-> AMP + 2 H+ + D-fructose-1,6-bisphosphate  (cytosol)
   Genes: 60520_._4_._peg_._472

105. ATP:D-fructose 6-phosphotransferase (rxn00547_c), EC 2.7.1.1, 2.7.1.4
   ATP + D-Fructose <-> ADP + H+ + D-fructose-6-phosphate  (cytosol)
   Genes: 60520_._4_._peg_._292 or 60520_._4_._peg_._494 or 60520_._4_._peg_._626

106. CDP-diacylglycerol synthetase (n-C16:1) (rxn08310_c), EC 2.7.7.41
   CTP + 1,2-dihexadec-9-enoyl-sn-glycerol 3-phosphate <-> PPi + H+ + CDP-1,2-dihexadec-9-enoylglycerol  (cytosol)
   Genes: 60520_._4_._peg_._1281

107. rxn06752 (rxn06752_c), EC 3.2.1.18
   H2O + GM2 <-> Neu5Ac + GA2  (cytosol)
   Genes: 60520_._4_._peg_._501

108. rxn06394 (rxn06394_c), EC 3.2.1.18
   Neu5Ac + LacCer <-> H2O + GM3  (cytosol)
   Genes: 60520_._4_._peg_._501

109. rxn03467 (rxn03467_c), EC 3.2.1.18
   H2O + GT1b <-> Neu5Ac + GD1b  (cytosol)
   Genes: 60520_._4_._peg_._501

110. rxn06760 (rxn06760_c), EC 3.2.1.18
   Neu5Ac + GM1 <-> H2O + GD1a  (cytosol)
   Genes: 60520_._4_._peg_._501

111. rxn03185 (rxn03185_c), EC 2.4.99.8
   CMP-N-acetylneuraminate + GD1a <-> CMP + H+ + GT1b  (cytosol)
   Genes: 60520_._4_._peg_._1337

112. rxn06759 (rxn06759_c), EC 2.4.99.8
   CMP-N-acetylneuraminate + GM1 <-> CMP + H+ + GD1b  (cytosol)
   Genes: 60520_._4_._peg_._1337

113. anteisopentadecanoyl-phosphatidate cytidylyltransferase (rxn10224_c), EC 2.7.7.41
   CTP + 1,2-dianteisopentadecanoyl-sn-glycerol 3-phosphate <-> PPi + H+ + CDP-1,2-dianteisopentadecanoylglycerol  (cytosol)
   Genes: 60520_._4_._peg_._1281

114. Maltodextrin glucosidase (dextrin) (rxn09989_c)
   5 H2O + Dextrin -> 6 D-Glucose  (cytosol)
   Genes: 60520_._4_._peg_._285 or 60520_._4_._peg_._288 or 60520_._4_._peg_._302

115. anteisopentadecanoyl-lipoteichoic acid synthesis (n=24), linked, glucose substituted (rxn10305_c), EC 2.4.1.52
   24 UDP-glucose + Anteisopentadecanoyllipoteichoic acid (n=24), linked, unsubstituted <-> 24 UDP + Anteisopentadecanoyllipoteichoic acid (n=24), linked, glucose substituted  (cytosol)
   Genes: 60520_._4_._peg_._1246

116. UDPglucosamine 4-epimerase (rxn02737_c), EC 5.1.3.16
   UDP-glucosamine <-> UDP-galactosamine  (cytosol)
   Genes: 60520_._4_._peg_._780 or 60520_._4_._peg_._93

117. Arbutin 6-phosphate glucohydrolase (rxn08025_c), EC 3.2.1.86
   H2O + Arbutin-6P <-> D-glucose-6-phosphate + Quinol  (cytosol)
   Genes: 60520_._4_._peg_._1030 or 60520_._4_._peg_._1033 or 60520_._4_._peg_._1034 or 60520_._4_._peg_._1715 or 60520_._4_._peg_._541 or 60520_._4_._peg_._913

118. trehalose 6-phosphate:phosphate b-D-glucosyltransferase (rxn04020_c), EC 2.4.1.216
   Phosphate + Trehalose 6-phosphate <-> D-glucose-6-phosphate + beta-D-Glucose 1-phosphate  (cytosol)
   Genes: 60520_._4_._peg_._421

119. O-Acylcarnitine acylhydrolase (rxn06062_c), EC 3.1.1.28
   H2O + O-Acylcarnitine <-> Carboxylic acid + H+ + Carnitine  (cytosol)
   Genes: 60520_._4_._peg_._190

120. rxn07056 (rxn07056_c), EC 3.5.1.1, 3.5.1.12, 3.5.1.19
   H2O + Amide <-> NH3 + Carboxylic acid  (cytosol)
   Genes: 60520_._4_._peg_._1042 or 60520_._4_._peg_._394

121. 6-phospho-beta-glucosidase (rxn09992_c)
   H2O + Salicin-6P -> D-glucose-6-phosphate + Saligenin  (cytosol)
   Genes: 60520_._4_._peg_._1030 or 60520_._4_._peg_._1033 or 60520_._4_._peg_._1034 or 60520_._4_._peg_._1715 or 60520_._4_._peg_._541 or 60520_._4_._peg_._913

122. ATP:erythritol 4-phosphotransferase (rxn01754_c), EC 2.7.1.27
   ATP + Phycite <-> ADP + D-Erythritol 4-phosphate  (cytosol)
   Genes: 60520_._4_._peg_._856

123. rxn04132 (rxn04132_c)
   H2O + 5-Hydroxyisourate -> CO2 + H+ + (R)-Allantoin  (cytosol)

124. ATP:protein-L-histidine N(pi)-phosphotransferase (rxn06197_c), EC 2.7.13.1
   ATP + Protein histidine <-> ADP + H+ + Protein N-pros-phosphohistidine  (cytosol)
   Genes: 60520_._4_._peg_._269

125. isotetradecanoyl-lipoteichoic acid synthesis (n=24), linked, glucose substituted (rxn10303_c), EC 2.4.1.52
   24 UDP-glucose + Isotetradecanoyllipoteichoic acid (n=24), linked, unsubstituted <-> 24 UDP + Isotetradecanoyllipoteichoic acid (n=24), linked, glucose substituted  (cytosol)
   Genes: 60520_._4_._peg_._1246

126. CDP-diacylglycerol synthetase (n-C18:1) (rxn08312_c), EC 2.7.7.41
   CTP + 1,2-dioctadec-11-enoyl-sn-glycerol 3-phosphate <-> PPi + H+ + CDP-1,2-dioctadec-11-enoylglycerol  (cytosol)
   Genes: 60520_._4_._peg_._1281

127. rxn06750 (rxn06750_c), EC 2.4.99.8
   CMP-N-acetylneuraminate + GM2 <-> CMP + H+ + GD2  (cytosol)
   Genes: 60520_._4_._peg_._1337

128. CDP-diacylglycerol synthetase (n-C16:0) (rxn08309_c), EC 2.7.7.41
   CTP + 1,2-dihexadecanoyl-sn-glycerol 3-phosphate <-> PPi + H+ + CDP-1,2-dihexadecanoylglycerol  (cytosol)
   Genes: 60520_._4_._peg_._1281

129. ADP:D-ribose-5-phosphate adenylyltransferase (rxn00773_c), EC 2.7.7.35
   ADP + ribose-5-phosphate <-> Phosphate + ADPribose  (cytosol)
   Genes: 60520_._4_._peg_._725 or 60520_._4_._peg_._787

130. CMP-N-acetylneuraminate:alpha-N-acetylneuraminyl-2,3-beta-D-galactoside alpha-2,8-N-acetylneuraminyltransferase (rxn06728_c), EC 2.4.99.8
   CMP-N-acetylneuraminate + alpha-N-Acetylneuraminyl-2,3-beta-D-galactosyl-R <-> CMP + H+ + alpha-N-Acetylneuraminyl-2,8-alpha-N-acetylneuraminyl-2,3-beta-D- galactosyl-R  (cytosol)
   Genes: 60520_._4_._peg_._1337

131. isohexadecanoyl-lipoteichoic acid synthesis (n=24), linked, glucose substituted (rxn10306_c), EC 2.4.1.52
   24 UDP-glucose + Isohexadecanoyllipoteichoic acid (n=24), linked, unsubstituted <-> 24 UDP + Isohexadecanoyllipoteichoic acid (n=24), linked, glucose substituted  (cytosol)
   Genes: 60520_._4_._peg_._1246

132. isopentadecanoyl-phosphatidate cytidylyltransferase (rxn10223_c), EC 2.7.7.41
   CTP + 1,2-diisopentadecanoyl-sn-glycerol 3-phosphate <-> PPi + H+ + CDP-1,2-diisopentadecanoylglycerol  (cytosol)
   Genes: 60520_._4_._peg_._1281

133. Dihydrolipoamide:NAD+ oxidoreductase (rxn01241_c), EC 1.8.1.4
   NAD + Dihydrolipoamide <-> NADH + H+ + Lipoamide  (cytosol)
   Genes: 60520_._4_._peg_._131

134. 6-phospho-beta-D-glucosyl-(1->4)-D-glucose 6-phosphoglucohydrolase (rxn00608_c), EC 3.2.1.86
   H2O + cellobiose 6-phoshate -> D-Glucose + D-glucose-6-phosphate  (cytosol)
   Genes: (60520_._4_._peg_._1030 or 60520_._4_._peg_._1033 or 60520_._4_._peg_._1034 or 60520_._4_._peg_._1715 or 60520_._4_._peg_._541 or 60520_._4_._peg_._913) or (60520_._4_._peg_._1030 or 60520_._4_._peg_._1033 or 60520_._4_._peg_._1034 or 60520_._4_._peg_._1715 or 60520_._4_._peg_._541 or 60520_._4_._peg_._913)

135. Undecaprenyl-diphospho-N-acetylmuramoyl-(N-acetylglucosamine)- (rxn03409_c), EC 6.3.1.2
   ATP + NH3 + Undecaprenyl-diphospho-N-acetylmuramoyl--N-acetylglucosamine-L-ala-D-glu-meso-2-6-diaminopimeloyl-D-ala-D-ala -> ADP + Phosphate + H+ + Undecaprenyl-diphospho-N-acetylmuramoyl-(N-acetylglucosamine)-L-alanyl-D-glutaminyl-meso-2,6-diaminopimeloyl-D-alanyl-D-alanine  (cytosol)
   Genes: 60520_._4_._peg_._1353

136. rxn04133 (rxn04133_c)
   H2O + 5-Hydroxyisourate -> CO2 + H+ + Allantoin  (cytosol)

137. Acetamide amidohydrolase (rxn00231_c), EC 3.5.1.4
   H2O + Acetamide -> NH3 + Acetate  (cytosol)
   Genes: 60520_._4_._peg_._906

138. hydrogen peroxide reductase (thioredoxin) (rxn09296_c), EC 1.11.1.-
   H2O2 + trdrd -> 2 H2O + trdox  (cytosol)
   Genes: Thioredoxin

139. CDP-diacylglycerol synthetase (n-C14:0) (rxn08307_c), EC 2.7.7.41
   CTP + 1,2-ditetradecanoyl-sn-glycerol 3-phosphate <-> PPi + H+ + CDP-1,2-ditetradecanoylglycerol  (cytosol)
   Genes: 60520_._4_._peg_._1281

140. 2-dehydropantoate formaldehyde-lyase (3-methyl-2-oxobutanoate-forming) (rxn00905_c), EC 2.1.2.11, 4.1.2.12
   2-Dehydropantoate <-> Formaldehyde + 3-Methyl-2-oxobutanoate  (cytosol)
   Genes: 60520_._4_._peg_._1459

141. adenylate kinase (Inorganic triphosphate) (rxn10052_c)
   AMP + Triphosphate -> ADP + PPi  (cytosol)

142. Lysophospholipase L2 (2-acylglycerophosphoethanolamine, n-C18:0) (rxn08843_c), EC 3.1.1.5
   H+ + Glycerophosphoethanolamine + ocdca -> H2O + 2-Acyl-sn-glycero-3-phosphoethanolamine (n-C18:0)  (cytosol)

143. Phospholipase A1 (phosphatidylethanolamine, n-C18:0) (periplasm) (rxn09135_c), EC 3.1.1.32
   H+ + ocdca + 2-Acyl-sn-glycero-3-phosphoethanolamine (n-C18:0) -> H2O + phosphatidylethanolamine dioctadecanoyl  (cytosol)

144. 2-octaprenyl-6-methoxyphenol hydroxylase (rxn12224_c)
   O2 + 2-Octaprenyl-6-methoxyphenol -> H2O + 2-Octaprenyl-6-methoxy-1,4-benzoquinone  (cytosol)

145. trans-hexaprenyltranstransferase (rxn03891_c), EC 2.5.1.-, 2.5.1.30
   Isopentenyldiphosphate + all-trans-Hexaprenyl diphosphate -> PPi + H+ + all-trans-Heptaprenyl diphosphate  (cytosol)

146. rxn12008 (rxn12008_c), EC 2.5.1.-
   Isopentenyldiphosphate + all-trans-Heptaprenyl diphosphate -> PPi + H+ + Farnesylfarnesylgeraniol  (cytosol)

147. 2-octaprenylphenol hydroxylase (rxn12225_c)
   O2 + 2 2-Octaprenylphenol -> 2 2-Octaprenyl-6-hydroxyphenol  (cytosol)

148. Lysophospholipase L1 (2-acylglycerophosphoglycerol, n-C18:0) (periplasm) (rxn08815_c), EC 3.1.1.5
   H+ + ocdca + Glycerophosphoglycerol -> H2O + 1-Acyl-sn-glycero-3-phosphoglycerol octadecanoyl  (cytosol)

149. Phospholipase A2 (phosphatidylglycerol, n-C18:0) (periplasm) (rxn09163_c), EC 3.1.1.4
   H+ + ocdca + 1-Acyl-sn-glycero-3-phosphoglycerol octadecanoyl -> H2O + Phosphatidylglycerol dioctadecanoyl  (cytosol)

150. stearoyl-cardiolipin synthase (rxn10336_c)
   2 Phosphatidylglycerol dioctadecanoyl -> Glycerol + Stearoylcardiolipin (B. subtilis)  (cytosol)

151. Adenosine 3',5'-bisphosphate 3'-phosphohydrolase (rxn00137_c), EC 3.1.3.7
   H2O + Adenosine 3-5-bisphosphate -> Phosphate + AMP  (cytosol)

152. CDP-glycerol:poly(glycerophosphate) glycerophosphotransferase (rxn10192_c), EC 2.7.8.12
   45 CDPglycerol + N-Acetyl-beta-D-mannosaminyl-1,4-N-acetyl-D- glucosaminyldiphosphoundecaprenol -> 45 CMP + 45 H+ + Prenol-45n teichoic acid  (cytosol)

153. Poly(glycerol-phosphate) alpha-glucosyltransferase (rxn10193_c), EC 2.4.1.52
   45 UDP-glucose + Prenol-45n teichoic acid <-> 45 UDP + Prenol-45n teichoic acid-glucose substituted  (cytosol)
   Genes: 60520_._4_._peg_._1246

154. D-alanine-poly(phosphoribitol) ligase (rxn10191_c), EC 6.1.1.13
   45 ATP + 45 D-Alanine + Prenol-45n teichoic acid -> 45 PPi + 45 AMP + 90 H+ + Prenol-45n teichoic acid-alanine substituted  (cytosol)

155. TECA4S (rxn10197_c)
   H2O + 30 UDP-glucose + 30 UDP-N-acetyl-D-galactosamine -> 30 UDP + 30 H+ + 30 UMP + tcam  (cytosol)

156. Methyltransferase (rxn11944_c), EC 2.1.1.-
   S-Adenosyl-L-methionine + Tetrahydropteroyltri-L-glutamate -> S-Adenosyl-homocysteine + H+ + 5-Methyltetrahydropteroyltri-L-glutamate  (cytosol)
   Genes: 60520_._4_._peg_._238

157. S-adenosylmethione:2-demthylmenaquinone methyltransferase (menaquinone 7) (rxn13661_c)
   S-Adenosyl-homocysteine + H+ + Menaquinone 7 -> S-Adenosyl-L-methionine + 2dmmq7  (cytosol)

158. S-adenosylmethione:2-demethylmenaquinone methyltransferase (rxn10094_c)
   S-Adenosyl-L-methionine + 2-Demethylmenaquinone 8 -> S-Adenosyl-homocysteine + H+ + Menaquinone 8  (cytosol)

159. L-Lactate dehydrogenase (menaquinone) (rxn08793_c), EC 1.1.2.3
   L-Lactate + Menaquinone 8 -> Pyruvate + Menaquinol 8  (cytosol)
   Genes: 60520_._4_._peg_._727 or 60520_._4_._peg_._839 or 60520_._4_._peg_._991

160. 1,4-dihydroxy-2-naphthoate octaprenyltransferase (rxn05267_c)
   NADH + CO2 + PPi + H+ + 2dmmq7 -> NAD + 1-4-Dihydroxy-2-naphthoate + all-trans-Heptaprenyl diphosphate  (cytosol)

161. glycogen synthase (ADPGlc) (rxn08615_c), EC 2.4.1.21
   ADPglucose + glycogen(n-1) <-> ADP + Glycogen  (cytosol)
   Genes: 60520_._4_._peg_._427

162. 1,4-alpha-glucan-branching enzyme (rxn05740_c)
   Phosphate + Glycogen <-> Glucose-1-phosphate + glycogen(n-1)  (cytosol)
   Genes: 60520_._4_._peg_._426

163. 15-methyl-hexa-decanoyl-ACP:[acyl-carrier-protein] transferase (rxn05454_c), EC 2.3.1.0
   CoA + 2 H+ + 15-methyl-hexa-decanoyl-ACP -> fa11coa + ACP  (cytosol)

164. Fatty acid biosynthesis (n-C18:0) (rxn10954_c)
   8 H2O + 16 NADP + 7 CO2 + 7 ACP + Octadecanoyl-ACP -> 16 NADPH + 15 H+ + Acetoacetyl-ACP + 7 Malonyl-acyl-carrierprotein-  (cytosol)

165. 6-methyl-octanoyl-ACP:malonyl-[acyl-carrier-protein] C-acyltransferase (decarboxylating) (rxn05367_c), EC 2.3.1.0
   Malonyl-acyl-carrierprotein- + 6-methyl-octanoyl-ACP -> CO2 + ACP + 8-methyl-3-oxo-decanoyl-ACP  (cytosol)

166. 2-methylbutanoyl-CoA:[acyl-carrier-protein] transferase (rxn05358_c), EC 2.3.1.0
   2-Methylbutyryl-CoA + ACP -> CoA + H+ + 2-methylbutyryl-ACP  (cytosol)

167. 4-methyl-3-oxo-hexanoyl-ACP:malonyl-[acyl-carrier-protein] C-acyltransferase (decarboxylating) (rxn05359_c), EC 2.3.1.0
   Malonyl-acyl-carrierprotein- + 2-methylbutyryl-ACP -> CO2 + ACP + 4-methyl-3-oxo-hexanoyl-ACP  (cytosol)

168. 3-methylbutanoyl-CoA:[acyl-carrier-protein] transferase (rxn05383_c), EC 2.3.1.0
   Isovaleryl-CoA + ACP -> CoA + H+ + isovaleryl-ACP  (cytosol)

169. 3-methylbutanoyl-ACP:malonyl-[acyl-carrier-protein] C-acyltransferase (decarboxylating) (rxn05384_c), EC 2.3.1.0
   Malonyl-acyl-carrierprotein- + isovaleryl-ACP -> CO2 + ACP + 5-methyl-3-oxo-hexanoyl-ACP  (cytosol)

170. 5-methyl-3-oxo-hexanoyl-ACP:NADP+ oxidoreductase (rxn05385_c), EC 1.1.1.0
   NADPH + H+ + 5-methyl-3-oxo-hexanoyl-ACP -> NADP + 5-methyl-3-hydroxy-hexanoyl-ACP  (cytosol)

171. 5-methyl-3-hydroxy-hexanoyl-ACP hydro-lyase (rxn05386_c), EC 4.2.1.0
   5-methyl-3-hydroxy-hexanoyl-ACP -> H2O + 5-methyl-trans-hex-2-enoyl-ACP  (cytosol)

172. 5-methyl-trans-hex-2-enoyl-ACP:NADP+ oxidoreductase (A-specific) (rxn05387_c), EC 1.3.1.0
   NADPH + H+ + 5-methyl-trans-hex-2-enoyl-ACP -> NADP + 5-methyl-hexanoyl-ACP  (cytosol)

173. 5-methyl-hexanoyl-ACP:malonyl-[acyl-carrier-protein] C-acyltransferase (decarboxylating) (rxn05388_c), EC 2.3.1.0
   Malonyl-acyl-carrierprotein- + 5-methyl-hexanoyl-ACP -> CO2 + ACP + 7-methyl-3-oxo-octanoyl-ACP  (cytosol)

174. 7-methyl-3-oxo-octanoyl-ACP:NADP+ oxidoreductase (rxn05389_c), EC 1.1.1.0
   NADPH + H+ + 7-methyl-3-oxo-octanoyl-ACP -> NADP + 7-methyl-3-hydroxy-octanoyl-ACP  (cytosol)

175. 7-methyl-3-hydroxy-octanoyl-ACP hydro-lyase (rxn05390_c), EC 4.2.1.0
   7-methyl-3-hydroxy-octanoyl-ACP -> H2O + 7-methyl-trans-oct-2-enoyl-ACP  (cytosol)

176. 7-methyl-trans-oct-2-enoyl-ACP:NADP+ oxidoreductase (A-specific) (rxn05391_c), EC 1.3.1.0
   NADPH + H+ + 7-methyl-trans-oct-2-enoyl-ACP -> NADP + 7-methyl-octanoyl-ACP  (cytosol)

177. 7-methyl-octanoyl-ACP:malonyl-[acyl-carrier-protein] C-acyltransferase (decarboxylating) (rxn05392_c), EC 2.3.1.0
   Malonyl-acyl-carrierprotein- + 7-methyl-octanoyl-ACP -> CO2 + ACP + 9-methyl-3-oxo-decanoyl-ACP  (cytosol)

178. 9-methyl-3-oxo-decanoyl-ACP:NADP+ oxidoreductase (rxn05393_c), EC 1.1.1.0
   NADPH + H+ + 9-methyl-3-oxo-decanoyl-ACP -> NADP + 9-methyl-3-hydroxy-decanoyl-ACP  (cytosol)

179. 9-methyl-3-hydroxy-decanoyl-ACP hydro-lyase (rxn05394_c), EC 4.2.1.0
   9-methyl-3-hydroxy-decanoyl-ACP -> H2O + 9-methyl-trans-dec-2-enoyl-ACP  (cytosol)

180. 9-methyl-trans-dec-2-enoyl-ACP:NADP+ oxidoreductase (A-specific) (rxn05395_c), EC 1.3.1.0
   NADPH + H+ + 9-methyl-trans-dec-2-enoyl-ACP -> NADP + 9-methyl-decanoyl-ACP  (cytosol)

181. 9-methyl-decanoyl-ACP:malonyl-[acyl-carrier-protein] C-acyltransferase (decarboxylating) (rxn05396_c), EC 2.3.1.0
   Malonyl-acyl-carrierprotein- + 9-methyl-decanoyl-ACP -> CO2 + ACP + 11-methyl-3-oxo-dodecanoyl-ACP  (cytosol)

182. 11-methyl-3-oxo-dodecanoyl-ACP:NADP+ oxidoreductase (rxn05397_c), EC 1.1.1.0
   NADPH + H+ + 11-methyl-3-oxo-dodecanoyl-ACP -> NADP + 11-methyl-3-hydroxy-dodecanoyl-ACP  (cytosol)

183. 11-methyl-3-hydroxy-dodecanoyl-ACP hydro-lyase (rxn05398_c), EC 4.2.1.0
   11-methyl-3-hydroxy-dodecanoyl-ACP -> H2O + 11-methyl-trans-dodec-2-enoyl-ACP  (cytosol)

184. 11-methyl-trans-dodec-2-enoyl-ACP:NADP+ oxidoreductase (A-specific) (rxn05399_c), EC 1.3.1.0
   NADPH + H+ + 11-methyl-trans-dodec-2-enoyl-ACP -> NADP + 11-methyl-dodecanoyl-ACP  (cytosol)

185. 11-methyl-dodecanoyl-ACP:malonyl-[acyl-carrier-protein] C-acyltransferase (decarboxylating) (rxn05400_c), EC 2.3.1.0
   Malonyl-acyl-carrierprotein- + 11-methyl-dodecanoyl-ACP -> CO2 + ACP + 13-methyl-3-oxo-tetra-decanoyl-ACP  (cytosol)

186. 13-methyl-3-oxo-tetra-decanoyl-ACP:NADP+ oxidoreductase (rxn05401_c), EC 1.1.1.0
   NADPH + H+ + 13-methyl-3-oxo-tetra-decanoyl-ACP -> NADP + 13-methyl-3-hydroxy-tetra-decanoyl-ACP  (cytosol)

187. 13-methyl-3-hydroxy-tetra-decanoyl-ACP hydro-lyase (rxn05402_c), EC 4.2.1.0
   13-methyl-3-hydroxy-tetra-decanoyl-ACP -> H2O + 13-methyl-trans-tetra-dec-2-enoyl-ACP  (cytosol)

188. 13-methyl-trans-tetra-dec-2-enoyl-ACP:NADP+ oxidoreductase (A-specific) (rxn05403_c), EC 1.3.1.0
   NADPH + H+ + 13-methyl-trans-tetra-dec-2-enoyl-ACP -> NADP + 13-methyl-tetra-decanoyl-ACP  (cytosol)

189. 13-methyl-tetra-decanoyl-ACP:malonyl-[acyl-carrier-protein] C-acyltransferase (decarboxylating) (rxn05404_c), EC 2.3.1.0
   Malonyl-acyl-carrierprotein- + 13-methyl-tetra-decanoyl-ACP -> CO2 + ACP + 15-methyl-3-oxo-hexa-decanoyl-ACP  (cytosol)

190. 15-methyl-3-oxo-hexa-decanoyl-ACP:NADP+ oxidoreductase (rxn05405_c), EC 1.1.1.0
   NADPH + H+ + 15-methyl-3-oxo-hexa-decanoyl-ACP -> NADP + 15-methyl-3-hydroxy-hexa-decanoyl-ACP  (cytosol)

191. 15-methyl-3-hydroxy-hexa-decanoyl-ACP hydro-lyase (rxn05406_c), EC 4.2.1.0
   15-methyl-3-hydroxy-hexa-decanoyl-ACP -> H2O + 15-methyl-trans-hexa-dec-2-enoyl-ACP  (cytosol)

192. 15-methyl-trans-hexa-dec-2-enoyl-ACP:NAD+ oxidoreductase (A-specific) (rxn05444_c), EC 1.3.1.0
   NADH + H+ + 15-methyl-trans-hexa-dec-2-enoyl-ACP -> NAD + 15-methyl-hexa-decanoyl-ACP  (cytosol)

193. 4-methyl-3-oxo-hexanoyl-ACP:NADP+ oxidoreductase (rxn05360_c), EC 1.1.1.0
   NADPH + H+ + 4-methyl-3-oxo-hexanoyl-ACP -> NADP + 4-methyl-3-hydroxy-hexanoyl-ACP  (cytosol)

194. 4-methyl-3-hydroxy-hexanoyl-ACP hydro-lyase (rxn05361_c), EC 4.2.1.0
   4-methyl-3-hydroxy-hexanoyl-ACP -> H2O + 4-methyl-trans-hex-2-enoyl-ACP  (cytosol)

195. 4-methyl-trans-hex-2-enoyl-ACP:NADP+ oxidoreductase (A-specific) (rxn05362_c), EC 1.3.1.0
   NADPH + H+ + 4-methyl-trans-hex-2-enoyl-ACP -> NADP + 4-methyl-hexanoyl-ACP  (cytosol)

196. 4-methyl-hexanoyl-ACP:malonyl-[acyl-carrier-protein] C-acyltransferase (decarboxylating) (rxn05363_c), EC 2.3.1.0
   Malonyl-acyl-carrierprotein- + 4-methyl-hexanoyl-ACP -> CO2 + ACP + 6-methyl-3-oxo-octanoyl-ACP  (cytosol)

197. 6-methyl-3-oxo-octanoyl-ACP:NADP+ oxidoreductase (rxn05364_c), EC 1.1.1.0
   NADPH + H+ + 6-methyl-3-oxo-octanoyl-ACP -> NADP + 6-methyl-3-hydroxy-octanoyl-ACP  (cytosol)

198. 6-methyl-3-hydroxy-octanoyl-ACP hydro-lyase (rxn05365_c), EC 4.2.1.0
   6-methyl-3-hydroxy-octanoyl-ACP -> H2O + 6-methyl-trans-oct-2-enoyl-ACP  (cytosol)

199. 6-methyl-trans-oct-2-enoyl-ACP:NAD+ oxidoreductase (A-specific) (rxn05434_c), EC 1.3.1.0
   NADH + H+ + 6-methyl-trans-oct-2-enoyl-ACP -> NAD + 6-methyl-octanoyl-ACP  (cytosol)

200. 8-methyl-3-oxo-decanoyl-ACP:NADP+ oxidoreductase (rxn05368_c), EC 1.1.1.0
   NADPH + H+ + 8-methyl-3-oxo-decanoyl-ACP -> NADP + 8-methyl-3-hydroxy-decanoyl-ACP  (cytosol)

201. 8-methyl-3-hydroxy-decanoyl-ACP hydro-lyase (rxn05369_c), EC 4.2.1.0
   8-methyl-3-hydroxy-decanoyl-ACP -> H2O + 8-methyl-trans-dec-2-enoyl-ACP  (cytosol)

202. 8-methyl-trans-dec-2-enoyl-ACP:NADP+ oxidoreductase (A-specific) (rxn05370_c), EC 1.3.1.0
   NADPH + H+ + 8-methyl-trans-dec-2-enoyl-ACP -> NADP + 8-methyl-decanoyl-ACP  (cytosol)

203. 8-methyl-decanoyl-ACP:malonyl-[acyl-carrier-protein] C-acyltransferase (decarboxylating) (rxn05371_c), EC 2.3.1.0
   Malonyl-acyl-carrierprotein- + 8-methyl-decanoyl-ACP -> CO2 + ACP + 10-methyl-3-oxo-dodecanoyl-ACP  (cytosol)

204. 10-methyl-3-oxo-dodecanoyl-ACP:NADP+ oxidoreductase (rxn05372_c), EC 1.1.1.0
   NADPH + H+ + 10-methyl-3-oxo-dodecanoyl-ACP -> NADP + 10-methyl-3-hydroxy-dodecanoyl-ACP  (cytosol)

205. 10-methyl-3-hydroxy-dodecanoyl-ACP hydro-lyase (rxn05373_c), EC 4.2.1.0
   10-methyl-3-hydroxy-dodecanoyl-ACP -> H2O + 10-methyl-trans-dodec-2-enoyl-ACP  (cytosol)

206. 10-methyl-trans-dodec-2-enoyl-ACP:NADP+ oxidoreductase (A-specific) (rxn05374_c), EC 1.3.1.0
   NADPH + H+ + 10-methyl-trans-dodec-2-enoyl-ACP -> NADP + 10-methyl-dodecanoyl-ACP  (cytosol)

207. 10-methyl-dodecanoyl-ACP:malonyl-[acyl-carrier-protein] C-acyltransferase (decarboxylating) (rxn05375_c), EC 2.3.1.0
   Malonyl-acyl-carrierprotein- + 10-methyl-dodecanoyl-ACP -> CO2 + ACP + 12-methyl-3-oxo-tetra-decanoyl-ACP  (cytosol)

208. 12-methyl-3-oxo-tetra-decanoyl-ACP:NADP+ oxidoreductase (rxn05376_c), EC 1.1.1.0
   NADPH + H+ + 12-methyl-3-oxo-tetra-decanoyl-ACP -> NADP + 12-methyl-3-hydroxy-tetra-decanoyl-ACP  (cytosol)

209. 12-methyl-3-hydroxy-tetra-decanoyl-ACP hydro-lyase (rxn05377_c), EC 4.2.1.0
   12-methyl-3-hydroxy-tetra-decanoyl-ACP -> H2O + 12-methyl-trans-tetra-dec-2-enoyl-ACP  (cytosol)

210. 12-methyl-trans-tetra-dec-2-enoyl-ACP:NAD+ oxidoreductase (A-specific) (rxn05437_c), EC 1.3.1.0
   NADH + H+ + 12-methyl-trans-tetra-dec-2-enoyl-ACP -> NAD + 12-methyl-tetra-decanoyl-ACP  (cytosol)

211. 12-methyl-tetra-decanoyl-ACP:malonyl-[acyl-carrier-protein] C-acyltransferase (decarboxylating) (rxn05379_c), EC 2.3.1.0
   Malonyl-acyl-carrierprotein- + 12-methyl-tetra-decanoyl-ACP -> CO2 + ACP + 14-methyl-3-oxo-hexa-decanoyl-ACP  (cytosol)

212. 14-methyl-3-oxo-hexa-decanoyl-ACP:NADP+ oxidoreductase (rxn05380_c), EC 1.1.1.0
   NADPH + H+ + 14-methyl-3-oxo-hexa-decanoyl-ACP -> NADP + 14-methyl-3-hydroxy-hexa-decanoyl-ACP  (cytosol)

213. 14-methyl-3-hydroxy-hexa-decanoyl-ACP hydro-lyase (rxn05381_c), EC 4.2.1.0
   14-methyl-3-hydroxy-hexa-decanoyl-ACP -> H2O + 14-methyl-trans-hexa-dec-2-enoyl-ACP  (cytosol)

214. 14-methyl-trans-hexa-dec-2-enoyl-ACP:NADP+ oxidoreductase (A-specific) (rxn05382_c), EC 1.3.1.0
   NADPH + H+ + 14-methyl-trans-hexa-dec-2-enoyl-ACP -> NADP + 14-methyl-hexa-decanoyl-ACP  (cytosol)

215. 14-methyl-hexa-decanoyl-ACP:[acyl-carrier-protein] transferase (rxn05452_c), EC 2.3.1.0
   CoA + 2 H+ + 14-methyl-hexa-decanoyl-ACP -> fa12coa + ACP  (cytosol)